AGORA2 Streptococcus pneumoniae GA47283: Vitamin B6 metabolism
Organism: Streptococcus pneumoniae GA47283
5 reactions and 5 genes.

1. 4-Hydroxy-L-threonine synthase, EC 4.2.3.1
   H2O + O-Phospho-4-hydroxy-L-threonine -> 4-Hydroxy-L-threonine + phosphate  (cytosol)
   Genes: SPAR91_RS13295

2. Erythrose 4-phosphate dehydrogenase, EC 1.2.1.72
   D-Erythrose 4-phosphate + H2O + NAD+ <-> 4-Phospho-D-erythronate + 2 H+ + NADH  (cytosol)
   Genes: 760832.3.1957.peg

3. Pyridoxine biosynthesis glutamine amidotransferase, EC 2.4.2.-
   Glyceraldehyde 3-phosphate + L-glutamine + D-ribulose 5-phosphate(2-) -> L-glutamate + 3 H2O + H+ + phosphate + Pyridoxal 5-phosphate  (cytosol)
   Genes: SPAR91_RS07575 or SPAR91_RS07570

4. Pyridoxine:Oxygen Oxidoreductase (Deaminating) irreversible
   O2 + Pyridoxine -> Hydrogen peroxide + Pyridoxal  (cytosol)

5. Pyridoxal Kinase, EC 2.7.1.35
   ATP + Pyridoxal -> ADP + H+ + Pyridoxal 5-phosphate  (cytosol)
   Genes: 760832.3.1531_12.peg